Cardiolipin Biosynthesis CL(16:0/a-17:0/i-19:0/a-25:0) (SMP0208474)

Organism: Homo sapiens
Category: Metabolite Pathway / Metabolic

Summary:
Cardiolipin (CL) is an important component of the inner mitochondrial membrane where it constitutes about 20% of the total lipid composition. It is essential for the optimal function of numerous enzymes that are involved in mitochondrial energy metabolism (Wikipedia). Cardiolipin biosynthesis occurs mainly in the mitochondria, but there also exists an alternative synthesis route for CDP-diacylglycerol that takes place in the endoplasmic reticulum. This second route may supplement this pathway. All membrane-localized enzymes are coloured dark green in the image. First, dihydroxyacetone phosphate (or glycerone phosphate) from glycolysis is used by the cytosolic enzyme glycerol-3-phosphate dehydrogenase [NAD(+)] to synthesize sn-glycerol 3-phosphate. Second, the mitochondrial outer membrane enzyme glycerol-3-phosphate acyltransferase esterifies an acyl-group to the sn-1 position of sn-glycerol 3-phosphate to form 1-acyl-sn-glycerol 3-phosphate (lysophosphatidic acid or LPA). Third, the enzyme 1-acyl-sn-glycerol-3-phosphate acyltransferase converts LPA into phosphatidic acid (PA or 1,2-diacyl-sn-glycerol 3-phosphate) by esterifying an acyl-group to the sn-2 position of the glycerol backbone. PA is then transferred to the inner mitochondrial membrane to continue cardiolipin synthesis. Fourth, magnesium-dependent phosphatidate cytidylyltransferase catalyzes the conversion of PA into CDP-diacylglycerol. Fifth, CDP-diacylglycerol--glycerol-3-phosphate 3-phosphatidyltransferase synthesizes phosphatidylglycerophosphate (PGP). Sixth, phosphatidylglycerophosphatase and protein-tyrosine phosphatase dephosphorylates PGP to form phosphatidylglycerol (PG). Last, cardiolipin synthase catalyzes the synthesis of cardiolipin by transferring a phosphatidyl group from a second CDP-diacylglycerol to PG. It requires a divalent metal cation cofactor.

Reactions among these elements:
1. Dihydroxyacetone phosphate + NADH => Glycerol 3-phosphate + NAD; enzyme: Glycerol-3-phosphate dehydrogenase [NAD(+)], cytoplasmic (GPD1)

Proteins:
Glycerol-3-phosphate dehydrogenase [NAD(+)], cytoplasmic (GPD1, P21695); 1-Acyl-sn-glycerol-3-phosphate acyltransferase epsilon (AGPAT5, Q9NUQ2); Phosphatidate cytidylyltransferase 2 (CDS2, O95674); CDP-diacylglycerol--glycerol-3-phosphate 3-phosphatidyltransferase, mitochondrial (PGS1, Q32NB8); Phosphatidylglycerophosphatase and protein-tyrosine phosphatase 1 (PTPMT1, Q8WUK0); Cardiolipin synthase (CRLS1, Q9UJA2); Glycerol-3-phosphate acyltransferase

Genes in the diagram:
GPAM

Metabolites:
Anteisoheptadecanoyl-CoA; CDP-DG(i-19:0/a-25:0); Coenzyme A; Cytidine monophosphate; Cytidine triphosphate; Dihydroxyacetone phosphate; Glycerol 3-phosphate; Hydrogen Ion; LysoPA(16:0/0:0); NAD; NADH; PG(16:0/16:0); Phosphate; Pyrophosphate; Water

References:
PMID 16678169, PMID 21173190, PMID 22409430, PMID 16460752, PMID 24549054, PMID 7772607, PMID 14702039, PMID 17974005